SRR9221909.asm1 (Gibbons-Lab/2021_microbiome_course_data): Methylglyoxal Metabolism
Organism: an organism or community that the file does not name
5 reactions and 10 genes.
The model file names no subsystems; reactions are grouped by the subsystem or pathway that their identifiers have in BiGG, VMH, KEGG or MetaCyc, so a group may be only a fragment of its pathway.

- Aminoacetone + H2O + O2 => Hydrogen peroxide + Methylglyoxal + Ammonium in the cytosol. Aminoacetone:oxygen oxidoreductase(deaminating)(flavin-containing) (EC 1.4.3.21, 1.4.3.4, 1.4.3.6), no gene assigned.
- H+ + Methylglyoxal + Nicotinamide adenine dinucleotide phosphate - reduced => Acetol cytosol + Nicotinamide adenine dinucleotide phosphate in the cytosol. Aldose reductase (methylglyoxal) (EC 1.1.1.-), encoded by k79_114_69 or k79_122_176 or k79_131_3 or k79_29_10 or k79_29_13 or k79_45_102 or k79_69_10.
- H+ + Methylglyoxal + Nicotinamide adenine dinucleotide - reduced => D-Lactaldehyde + Nicotinamide adenine dinucleotide in the cytosol. D-Lactaldehyde:NAD+ 1-oxidoreductase (EC 1.1.1.78, 1.1.1.79), encoded by k79_100_9 or k79_45_102.
- H+ + D-Lactaldehyde + Nicotinamide adenine dinucleotide - reduced <=> (R)-Propane-1,2-diol + Nicotinamide adenine dinucleotide in the cytosol. Lacaldehyde reductase (R-propane-1,2-diol forming) (EC 1.1.1.77), encoded by k79_37_55 or k79_45_102.
- Dihydroxyacetone phosphate => Methylglyoxal + Phosphate in the cytosol. Methylglyoxal synthase (EC 4.2.3.3), encoded by k79_12_9 (can also be spontaneous).